Pathway: Methane metabolism - Azospirillum sp. TSH58
KEGG pathway azt00680
Organism: Azospirillum sp. TSH58 (Prokaryotes > Bacteria > Alphaproteobacteria > Azospirillum)
The steps and any description are KEGG's general ones. This genome's genes are matched to them by orthology.
Only part of this genome's gene assignments is listed here.
Class: Metabolism > Energy metabolism

Methane is metabolized principally by methanotrophs and methanogens in the global carbon cycle. Methanotrophs consume methane as the only source of carbon, while methanogens produce methane as a metabolic byproduct. Methylotrophs, which are microorganisms that can obtain energy for growth by oxidizing one-carbon compounds, such as methanol and methane, are situated between methanotrophs and methanogens. Methanogens can obtain energy for growth by converting a limited number of substrates to methane under anaerobic conditions. Three types of methanogenic pathways are known: CO2 to methane, methanol to methane, and acetate to methane. Methanogens use 2-mercaptoethanesulfonate (CoM; coenzyme M) as the terminal methyl carrier in methanogenesis and have four enzymes for CoM biosynthesis. Coenzyme B-Coenzyme M heterodisulfide reductase (Hdr), requiring for the final reaction steps of methanogenic pathway, is divided into two types: cytoplasmic HdrABC in most methanogens and membrane-bound HdrED in Methanosarcina species. In methanotrophs and methyltrophs methane is oxidized to form formaldehyde, which is at the diverging point for further oxidation to CO2 for energy source and assimilation for biosynthesis. There are three pathways that convert formaldehyde to C2 or C3 compounds: serine pathway, ribulose monophosphate pathway, and xylulose monophosphate pathway. The first two pathways are found in prokaryotes and the third is found in yeast. As a special case of methylotrophs, various amines can be used as carbon sources in trimethylamine metabolism.

## Serine biosynthesis, glycerate-3P => serine (module M00020, complete in this genome)
1. 3-Phospho-D-glycerate => 3-Phosphonooxypyruvate. 3-Phospho-D-glycerate + NAD+ <=> 3-Phosphonooxypyruvate + NADH + H+ (R01513, EC 1.1.1.95). Catalysed by D-3-phosphoglycerate dehydrogenase / 2-oxoglutarate reductase: TSH58p_15680.
2. 3-Phosphonooxypyruvate => O-Phospho-L-serine. O-Phospho-L-serine + 2-Oxoglutarate <=> 3-Phosphonooxypyruvate + L-Glutamate (R04173, EC 2.6.1.52). Catalysed by phosphoserine aminotransferase: TSH58p_15915.
3. O-Phospho-L-serine => L-Serine. O-Phospho-L-serine + H2O <=> L-Serine + Orthophosphate (R00582, EC 3.1.3.3). Catalysed by phosphoserine phosphatase: serB (TSH58p_06540).

## Formaldehyde assimilation, serine pathway (module M00346, partly present)
1. Glycine => L-Serine. 5,10-Methylenetetrahydrofolate + Glycine + H2O <=> Tetrahydrofolate + L-Serine (R00945, EC 2.1.2.1). Catalysed by glycine hydroxymethyltransferase: glyA (TSH58p_17245).
2. L-Serine => Hydroxypyruvate. Reaction R00588.
3. Hydroxypyruvate => D-Glycerate. Reaction R01388.
4. D-Glycerate => 2-Phospho-D-glycerate. D-Glycerate + ATP <=> 2-Phospho-D-glycerate + ADP (R08572, EC 2.7.1.165). Catalysed by glycerate 2-kinase: TSH58p_05125.
5. 2-Phospho-D-glycerate <=> Phosphoenolpyruvate. 2-Phospho-D-glycerate <=> Phosphoenolpyruvate + H2O (R00658, EC 4.2.1.11). Catalysed by enolase 1/2/3: TSH58p_05535, TSH58p_18995.
6. Phosphoenolpyruvate => Oxaloacetate. Orthophosphate + Oxaloacetate <=> H2O + Phosphoenolpyruvate + CO2 (R00345, EC 4.1.1.31). Catalysed by phosphoenolpyruvate carboxylase: TSH58p_18665.
7. Oxaloacetate => (S)-Malate. (S)-Malate + NAD+ <=> Oxaloacetate + NADH + H+ (R00342, EC 1.1.1.37). Catalysed by malate dehydrogenase: mdh (TSH58p_09425).
8. (S)-Malate => L-Malyl-CoA. Reaction R01256.
9. L-Malyl-CoA => Glyoxylate. Reaction R00473.
10. Glyoxylate => Glycine. Reaction R00588.

## Methanofuran biosynthesis (module M00935, partly present)
1. D-Glyceraldehyde 3-phosphate => (5-Formylfuran-3-yl)methyl phosphate. (5-Formylfuran-3-yl)methyl phosphate + Orthophosphate + 2 H2O <=> 2 D-Glyceraldehyde 3-phosphate (R10935, EC 4.2.3.153). Catalysed by (5-formylfuran-3-yl)methyl phosphate synthase: TSH58p_01130.
2. (5-Formylfuran-3-yl)methyl phosphate => [5-(Aminomethyl)furan-3-yl]methyl phosphate. Reaction R11038.
3. [5-(Aminomethyl)furan-3-yl]methyl phosphate => [5-(Aminomethyl)furan-3-yl]methyl diphosphate. [5-(Aminomethyl)furan-3-yl]methyl phosphate + ATP <=> [5-(Aminomethyl)furan-3-yl]methyl diphosphate + ADP (R11039, EC 2.7.4.31). Catalysed by 5-(aminomethyl)-3-furanmethanol phosphate kinase: TSH58p_01115.
4. New starting compound: L-Tyrosine => Tyramine. Reaction R00736.
5. Tyramine => gamma-Glutamyltyramine. ATP + Tyramine + L-Glutamate <=> ADP + Orthophosphate + gamma-Glutamyltyramine (R10902, EC 6.3.4.24). Catalysed by tyramine---L-glutamate ligase: TSH58p_01230.
6. [5-(Aminomethyl)furan-3-yl]methyl diphosphate + gamma-Glutamyltyramine => (4-{4-[2-(gamma-L-Glutamylamino)ethyl]phenoxymethyl}furan-2-yl)methanamine. [5-(Aminomethyl)furan-3-yl]methyl diphosphate + gamma-Glutamyltyramine <=> (4-{4-[2-(gamma-L-Glutamylamino)ethyl]phenoxymethyl}furan-2-yl)methanamine + Diphosphate (R11040, EC 2.5.1.131). Catalysed by (4-(4-[2-(gamma-L-glutamylamino)ethyl]phenoxymethyl)furan-2-yl)methanamine synthase: TSH58p_01235.

## Formaldehyde assimilation, ribulose monophosphate pathway (module M00345, partly present)
1. D-Ribulose 5-phosphate + Formaldehyde => D-arabino-Hex-3-ulose 6-phosphate. Reaction R05338.
2. D-arabino-Hex-3-ulose 6-phosphate => D-Fructose 6-phosphate. Reaction R05339.
3. D-Fructose 6-phosphate => D-Fructose 1,6-bisphosphate. ATP + D-Fructose 6-phosphate <=> ADP + D-Fructose 1,6-bisphosphate (R00756, EC 2.7.1.11). Catalysed by ATP-dependent phosphofructokinase / diphosphate-dependent phosphofructokinase: TSH58p_06910.
4. D-Fructose 1,6-bisphosphate <=> D-Glyceraldehyde 3-phosphate. D-Fructose 1,6-bisphosphate <=> Glycerone phosphate + D-Glyceraldehyde 3-phosphate (R01068, EC 4.1.2.13). Catalysed by fructose-bisphosphate aldolase, class II: TSH58p_18655; fructose-bisphosphate aldolase, class I: TSH58p_16220.

## Further reactions
  CO2 => Formylmethanofuran. Formylmethanofuran + 2 Oxidized ferredoxin + H2O <=> Methanofuran + 2 Reduced ferredoxin + CO2 + 2 H+ (R03015, EC 1.2.7.12). Catalysed by formylmethanofuran dehydrogenase subunit A: TSH58p_01175; formylmethanofuran dehydrogenase subunit B: TSH58p_01180; formylmethanofuran dehydrogenase subunit C: TSH58p_01165.
  Formylmethanofuran => 5-Formyl-5,6,7,8-tetrahydromethanopterin. Formylmethanofuran + 5,6,7,8-Tetrahydromethanopterin <=> Methanofuran + 5-Formyl-5,6,7,8-tetrahydromethanopterin (R03390, EC 2.3.1.101). Catalysed by formylmethanofuran--tetrahydromethanopterin N-formyltransferase: fhcD (TSH58p_01170).
  5-Formyl-5,6,7,8-tetrahydromethanopterin <=> 5,10-Methenyltetrahydromethanopterin. 5,10-Methenyltetrahydromethanopterin + H2O <=> 5-Formyl-5,6,7,8-tetrahydromethanopterin + H+ (R03464, EC 3.5.4.27). Catalysed by methenyltetrahydromethanopterin cyclohydrolase: TSH58p_01205.
  Acetate <=> Acetyl phosphate. ATP + Acetate <=> ADP + Acetyl phosphate (R00315, EC 2.7.2.1). Catalysed by acetate kinase: TSH58p_08395, TSH58p_14145, TSH58p_18985.
  Acetyl phosphate <=> Acetyl-CoA. Acetyl-CoA + Orthophosphate <=> CoA + Acetyl phosphate (R00230, EC 2.3.1.8). Catalysed by phosphate acetyltransferase: TSH58p_08400, TSH58p_14140, TSH58p_18990, TSH58p_19675.
  Acetate <=> Acetyl-CoA. ATP + Acetate + CoA <=> AMP + Diphosphate + Acetyl-CoA (R00235, EC 6.2.1.1). Catalysed by acetyl-CoA synthetase: TSH58p_00405, acs (TSH58p_09930), TSH58p_24490.
  (2R)-3-Sulfolactate => 3-Sulfopyruvate. (2R)-3-Sulfolactate + NAD+ <=> 3-Sulfopyruvate + NADH + H+ (R07136, EC 1.1.1.37). Catalysed by malate dehydrogenase: mdh.
  D-Fructose 1,6-bisphosphate => D-Fructose 6-phosphate. D-Fructose 1,6-bisphosphate + H2O <=> D-Fructose 6-phosphate + Orthophosphate (R00762, EC 3.1.3.11). Catalysed by fructose-1,6-bisphosphatase II / sedoheptulose-1,7-bisphosphatase: glpX (TSH58p_05245).
  Methanol => Formaldehyde. Methanol + 2 Ferricytochrome cL <=> Formaldehyde + 2 Ferrocytochrome cL + 2 H+ (R01146, EC 1.1.2.10). Catalysed by lanthanide-dependent methanol dehydrogenase: TSH58p_01085.
  L-Serine => 5,10-Methylenetetrahydromethanopterin. L-Serine + 5,6,7,8-Tetrahydromethanopterin <=> 5,10-Methylenetetrahydromethanopterin + Glycine + H2O (R09099, EC 2.1.2.1). Catalysed by glycine hydroxymethyltransferase: glyA.
  2-Phospho-D-glycerate <=> 3-Phospho-D-glycerate (R01518, EC 5.4.2.11, 5.4.2.12). Catalysed by 2,3-bisphosphoglycerate-dependent phosphoglycerate mutase: gpmA (TSH58p_24815); 2,3-bisphosphoglycerate-independent phosphoglycerate mutase: TSH58p_13700; 2,3-bisphosphoglycerate-dependent phosphoglycerate mutase: TSH58p_10835, TSH58p_19985.
  Formate => CO2. Formate + NAD+ <=> H+ + CO2 + NADH (R00519, EC 1.17.1.9). Catalysed by formate dehydrogenase major subunit: TSH58p_07975, TSH58p_20515, TSH58p_22045, TSH58p_25735, fdnG (TSH58p_26400); formate dehydrogenase iron-sulfur subunit: fdxH (TSH58p_26405); formate dehydrogenase subunit delta: TSH58p_22055; formate dehydrogenase beta subunit: TSH58p_20510.
  Formylmethanofuran => Formate. Formylmethanofuran + H2O <=> Formate + Methanofuran (R08060, EC 1.2.7.12). Catalysed by formylmethanofuran dehydrogenase subunit A: TSH58p_01175; formylmethanofuran dehydrogenase subunit B: TSH58p_01180; formylmethanofuran dehydrogenase subunit C: TSH58p_01165.
  Pyruvate => Phosphoenolpyruvate. ATP + Pyruvate + H2O <=> AMP + Phosphoenolpyruvate + Orthophosphate (R00199, EC 2.7.9.2). Catalysed by pyruvate, water dikinase: TSH58p_31310.
  S-(Hydroxymethyl)glutathione => S-Formylglutathione. S-(Hydroxymethyl)glutathione + NAD+ <=> S-Formylglutathione + NADH + H+ (R06983, EC 1.1.1.284). Catalysed by S-(hydroxymethyl)glutathione dehydrogenase / alcohol dehydrogenase: TSH58p_27700.
  S-Formylglutathione => Formate. S-Formylglutathione + H2O <=> Formate + Glutathione (R00527, EC 3.1.2.12). Catalysed by S-formylglutathione hydrolase: fghA (TSH58p_27705).
  5,6,7,8-Tetrahydromethanopterin + Formaldehyde => 5,10-Methylenetetrahydromethanopterin. 5,6,7,8-Tetrahydromethanopterin + Formaldehyde <=> 5,10-Methylenetetrahydromethanopterin + H2O (R08058, EC 4.2.1.147). Catalysed by 5,6,7,8-tetrahydromethanopterin hydro-lyase: fae (TSH58p_01220).

## Modules complete in this genome
  Serine biosynthesis, glycerate-3P => serine (M00020)
